One subsystem of AGORA2 Escherichia coli O104 H4 str 11 3677, a genome-scale metabolic model of Escherichia coli O104 H4 str 11 3677, version 2.01: 13 reactions and 7 genes.

1. N-Acetyl-D-galactosaminyl-(N-acetylneuraminyl)-D-galactosyl-D-glucosylceramide Hydrolase
   N-Acetyl-D-galactosaminyl-1,4-beta-N-acetylneuraminyl-2,3-alpha-D- galactosyl-1,4-beta-D-glucosylceramide + Water ⇌ N-acetylneuraminate + GA2  (cytosol)
   Genes: WP_000871517.1

2. (N-Acetylneuraminyl)-D-galactosyl-D-glucosylceramide hydrolase
   beta-D-Galactosyl-1,4-beta-D-glucosylceramide + N-acetylneuraminate ⇌ alpha-N-acetylneuraminosyl-(2->3)-beta-D-galactosyl-(1->4)-beta-D-glucosylceramide(1-) + Water  (cytosol)
   Genes: WP_000871517.1

3. beta-D-Galactosyl-1,4-beta-D-glucosylceramide galactohydrolase
   beta-D-Galactosyl-1,4-beta-D-glucosylceramide + Water ⇌ D-Galactose + D-glucosyl-N-acylsphingosine  (cytosol)
   Genes: EUFG_RS21975

4. beta-D-Galactosyl-1,4-beta-D-glucosylceramide galactohydrolase
   beta-D-Galactosyl-1,4-beta-D-glucosylceramide + Water ⇌ beta D-Galactose + D-glucosyl-N-acylsphingosine  (cytosol)
   Genes: EUFG_RS21975

5. Phosphatidate Phosphatase, EC 3.1.3.4
   ceramide 1-phosphate(2-) + Water → N-acylsphingosine + hydrogenphosphate  (cytosol)
   Genes: WP_001299673.1

6. Sphingomyelin Synthase (Homo Sapiens)
   N-acylsphingosine + Phosphatidylcholine → diglyceride + sphingomyelin betaine  (cytosol)
   Genes: WP_000461657.1

7. Sphingomyelin Phosphodiesterase, EC 3.1.4.12
   Water + sphingomyelin betaine → choline phosphate(1-) + N-acylsphingosine + proton  (cytosol)
   Genes: EUFG_RS24635

8. S-Adenosyl-L-Methionine:Phosphodimethylethanolamine N-Methyltransferase, EC 2.1.1.103
   Phosphodimethylethanolamine + S-Adenosyl-L-methionine ⇌ S-Adenosyl-L-homocysteine + choline phosphate(1-)  (cytosol)
   Genes: WP_000139040.1

9. S-Adenosyl-L-Methionine:Methylethanolamine Phosphate N-Methyltransferase, EC 2.1.1.103
   N-methylethanolaminium phosphate(1-) + S-Adenosyl-L-methionine ⇌ Phosphodimethylethanolamine + S-Adenosyl-L-homocysteine + 2 proton  (cytosol)
   Genes: WP_000139040.1

10. Phosphatidate Phosphatase, EC 3.1.3.4
   Water + sphingosine 1-phosphate(1-) → hydrogenphosphate + sphingosine(1+)  (cytosol)
   Genes: WP_001299673.1

11. Sialidase, Cytosol (Neu2)
   N-acetylneuraminosyl-D-galactosyl-N-acetyl-D-galactosaminyl-(N-acetylneuraminosyl)-D-galactosyl-D-glucosylceramide dianion + Water → N-acetylneuraminate + ganglioside GM1  (cytosol)
   Genes: WP_000871517.1

12. Serine C-Palmitoyltransferase, EC 2.3.1.50
   proton + Palmitoyl-CoA (n-C16:0CoA) + L-serine → (2S)-1-hydroxy-3-oxooctadecan-2-aminium + Carbon dioxide + Coenzyme A  (cytosol)
   Genes: WP_000184831.1

13. 3-Sn-Phosphatidate Phosphohydrolase Sphingolipid Metabolism, EC 3.1.3.4
   Water + (2S,3R)-2-azaniumyl-3-hydroxyoctadecyl phosphate → hydrogenphosphate + sphinganine(1+)  (cytosol)
   Genes: WP_001299673.1

Subsystem: Sphingolipid metabolism